Pyruvate metabolism in Saccharomyces cerevisiae S288C
Subsystem of The Consensus Genome-Scale Metabolic Model of Yeast (hongzhonglu/digital_cell_course), a genome-scale metabolic model of Saccharomyces cerevisiae S288C. It holds 10 reactions and 14 genes.

- acetate + ATP + coenzyme A -> acetyl-CoA + AMP + diphosphate in the cytoplasm. acetyl-CoA synthetase (EC 6.2.1.1), encoded by ACS1 or ACS2. PMID 8910545.
- acetate + ATP + coenzyme A -> acetyl-CoA + AMP + diphosphate in the nucleus. acetyl-CoA synthetase nuclear (EC 6.2.1.1), encoded by ACS2. PMID 16857587.
- (S)-malate + NAD -> carbon dioxide + NADH + pyruvate in the mitochondrion. malic enzyme (NAD) (EC 1.1.1.38), encoded by MAE1. PMID 9603875, 15491864, 22851014.
- pyruvate + 2-hydroxyglutarate -> (R)-lactate + 2-oxoglutarate in the mitochondrion. (R)-2-hydroxyglutarate:pyruvate oxidoreductase (EC 1.1.99.40), encoded by DLD2 or DLD3.
- 2-oxoglutarate + acetyl-CoA + H2O -> coenzyme A + H+ + homocitrate in the mitochondrion. homocitrate synthase (EC 2.3.3.14), encoded by LYS21 or LYS20. MetaNetX ID curated (PR #220)
- (S)-malate + NADP(+) -> carbon dioxide + NADPH + pyruvate in the mitochondrion. malic enzyme (NADP) (EC 1.1.1.38), encoded by MAE1. PMID 9603875, 15491864, 22851014.
- (R)-lactate [cytoplasm] + 2 ferricytochrome c [mitochondrion] -> 2 ferrocytochrome c [mitochondrion] + pyruvate [cytoplasm]. (R)-lactate:ferricytochrome-c 2-oxidoreductase (EC 1.1.2.4, 1.1.99.-), encoded by (DLD1 and CYC7) or (DLD1 and CYC1) or (CYC7 and DLD3) or (DLD3 and CYC1). MetaNetX ID curated (PR #220)
- ATP + bicarbonate + pyruvate -> ADP + H+ + oxaloacetate + phosphate in the cytoplasm. pyruvate carboxylase (EC 6.4.1.1), encoded by PYC2 or PYC1.
- (R)-S-lactoylglutathione + H2O -> (R)-lactate + glutathione + H+ in the cytoplasm. hydroxyacylglutathione hydrolase (EC 3.1.2.6), encoded by GLO2.
- glutathione + methylglyoxal -> (R)-S-lactoylglutathione in the cytoplasm. lactoylglutathione lyase (EC 4.4.1.5), encoded by GLO1.